Lactobacillus paracasei strain DPC4536 (Tjmoutinho/Lactobacillus): Streptomycin biosynthesis
Organism: Lacticaseibacillus paracasei
5 reactions and 5 genes.
The model file names no subsystems; reactions are grouped by the subsystem or pathway that their identifiers have in BiGG, VMH, KEGG or MetaCyc, so a group may be only a fragment of its pathway.

- dTDPglucose => H2O + dTDP-4-oxo-6-deoxy-D-glucose in the cytosol. dTDPglucose 4,6-hydro-lyase (EC 4.2.1.46), encoded by 1597__SBML_DOTsSBML_DOT__peg_._2048.
- H2O + Inositol 3-phosphate => Phosphate + L-Inositol in the cytosol. 1D-myo-Inositol 3-phosphate phosphohydrolase (EC 3.1.3.25), encoded by 1597__SBML_DOTsSBML_DOT__peg_._1455.
- NAD + L-Inositol <=> NADH + H+ + 2-Inosose in the cytosol. myo-Inositol:NAD+ 2-oxidoreductase (EC 1.1.1.18), encoded by 1597__SBML_DOTsSBML_DOT__peg_._150.
- ATP + Streptomycin <=> ADP + Streptomycin 6-phosphate in the cytosol. ATP:streptomycin 6-phosphotransferase (EC 2.7.1.72), encoded by 1597__SBML_DOTsSBML_DOT__peg_._1257.
- ATP + D-Glucose <=> ADP + H+ + D-glucose-6-phosphate in the cytosol. ATP:D-glucose 6-phosphotransferase (EC 2.7.1.1, 2.7.1.2), encoded by 1597__SBML_DOTsSBML_DOT__peg_._1848.